A KEGG organism pathway
Organism: Yersinia pestis El Dorado (Prokaryotes > Bacteria > Enterobacteria > Yersinia)
Projected from a reference pathway through KEGG orthologs, so not all of it need apply to this organism.

## Reaction sequence 1 (genes listed for only part of it)
1) UDP-N-acetyl-alpha-D-glucosamine => UDP-3-O-(3-hydroxytetradecanoyl)-N-acetylglucosamine. (3R)-3-Hydroxytetradecanoyl-[acyl-carrier protein] + UDP-N-acetyl-alpha-D-glucosamine <=> Acyl-carrier protein + UDP-3-O-(3-hydroxytetradecanoyl)-N-acetylglucosamine (R04567, EC 2.3.1.129). Catalysed by UDP-N-acetylglucosamine acyltransferase: lpxA (CH46_4088).
2) UDP-3-O-(3-hydroxytetradecanoyl)-N-acetylglucosamine => UDP-3-O-(3-hydroxytetradecanoyl)-D-glucosamine. UDP-3-O-(3-hydroxytetradecanoyl)-N-acetylglucosamine + H2O <=> UDP-3-O-(3-hydroxytetradecanoyl)-D-glucosamine + Acetate (R04587, EC 3.5.1.108). Catalysed by UDP-3-O-[3-hydroxymyristoyl] N-acetylglucosamine deacetylase: lpxC (CH46_356).
3) UDP-3-O-(3-hydroxytetradecanoyl)-D-glucosamine => UDP-2,3-bis(3-hydroxytetradecanoyl)glucosamine. UDP-3-O-(3-hydroxytetradecanoyl)-D-glucosamine + (3R)-3-Hydroxytetradecanoyl-[acyl-carrier protein] <=> UDP-2,3-bis(3-hydroxytetradecanoyl)glucosamine + Acyl-carrier protein (R04550, EC 2.3.1.191). Catalysed by UDP-3-O-[3-hydroxymyristoyl] glucosamine N-acyltransferase: lpxD (CH46_4090).
4) UDP-2,3-bis(3-hydroxytetradecanoyl)glucosamine => Lipid X. UDP-2,3-bis(3-hydroxytetradecanoyl)glucosamine + H2O <=> UMP + Lipid X (R04549, EC 3.6.1.54). Catalysed by UDP-2,3-diacylglucosamine hydrolase: lpxH (CH46_2025).
5) UDP-2,3-bis(3-hydroxytetradecanoyl)glucosamine + Lipid X => Lipid A disaccharide. UDP-2,3-bis(3-hydroxytetradecanoyl)glucosamine + Lipid X <=> UDP + Lipid A disaccharide (R04606, EC 2.4.1.182). Catalysed by lipid-A-disaccharide synthase: lpxB (CH46_4087).
6) Lipid A disaccharide => 2,3,2'3'-Tetrakis(3-hydroxytetradecanoyl)-D-glucosaminyl-1,6-beta-D-glucosamine 1,4'-bisphosphate. ATP + Lipid A disaccharide <=> ADP + 2,3,2'3'-Tetrakis(3-hydroxytetradecanoyl)-D-glucosaminyl-1,6-beta-D-glucosamine 1,4'-bisphosphate (R04657, EC 2.7.1.130). Catalysed by tetraacyldisaccharide 4'-kinase: lpxK (CH46_3731).
7) 2,3,2'3'-Tetrakis(3-hydroxytetradecanoyl)-D-glucosaminyl-1,6-beta-D-glucosamine 1,4'-bisphosphate => 3-Deoxy-D-manno-octulosonyl-lipid IV(A). 2,3,2'3'-Tetrakis(3-hydroxytetradecanoyl)-D-glucosaminyl-1,6-beta-D-glucosamine 1,4'-bisphosphate + CMP-3-deoxy-D-manno-octulosonate <=> 3-Deoxy-D-manno-octulosonyl-lipid IV(A) + CMP (R04658, EC 2.4.99.12). Catalysed by 3-deoxy-D-manno-octulosonic-acid transferase: CH46_859.
8) 3-Deoxy-D-manno-octulosonyl-lipid IV(A) => KDO2-lipid IVA. 3-Deoxy-D-manno-octulosonyl-lipid IV(A) + CMP-3-deoxy-D-manno-octulosonate <=> KDO2-lipid IVA + CMP (R05074, EC 2.4.99.13). Catalysed by 3-deoxy-D-manno-octulosonic-acid transferase: CH46_859.
9) KDO2-lipid IVA => Lauroyl-KDO2-lipid IV(A). Reaction R05146. No gene is listed for this step.
10) Lauroyl-KDO2-lipid IV(A) => KDO2-lipid A. Tetradecanoyl-[acp] + Lauroyl-KDO2-lipid IV(A) <=> KDO2-lipid A + Acyl-carrier protein (R05075, EC 2.3.1.243). Catalysed by lauroyl-Kdo2-lipid IVA myristoyltransferase: msbB (CH46_3048).

## Further reactions
  1-Dephospho-KDO2-lipid A => 1-PEtN-KDO2-lipid A. Phosphatidylethanolamine + 1-Dephospho-KDO2-lipid A <=> Diacylglycerol + 1-PEtN-KDO2-lipid A (R12202, EC 2.7.8.43). Catalysed by lipid A ethanolaminephosphotransferase: CH46_2730.
  Undecaprenyl phosphate alpha-L-Ara4N + 2,3,2'3'-Tetrakis(3-hydroxytetradecanoyl)-D-glucosaminyl-1,6-beta-D-glucosamine 1,4'-bisphosphate => Lipid IIA. Undecaprenyl phosphate alpha-L-Ara4N + 2,3,2'3'-Tetrakis(3-hydroxytetradecanoyl)-D-glucosaminyl-1,6-beta-D-glucosamine 1,4'-bisphosphate <=> Lipid IIA + di-trans,poly-cis-Undecaprenyl phosphate (R09773, EC 2.4.2.43). Catalysed by 4-amino-4-deoxy-L-arabinose transferase: CH46_2687.
  Lipid IIA => Lipid IIB. Palmitoylphosphatidylcholine + Lipid IIA <=> 2-Acyl-sn-glycero-3-phosphocholine + Lipid IIB (R12206, EC 2.3.1.251). Catalysed by lipid IVA palmitoyltransferase: CH46_3377.
  2,3,2'3'-Tetrakis(3-hydroxytetradecanoyl)-D-glucosaminyl-1,6-beta-D-glucosamine 1,4'-bisphosphate => Lipid IVB. Palmitoylphosphatidylcholine + 2,3,2'3'-Tetrakis(3-hydroxytetradecanoyl)-D-glucosaminyl-1,6-beta-D-glucosamine 1,4'-bisphosphate <=> 2-Acyl-sn-glycero-3-phosphocholine + Lipid IVB (R12187, EC 2.3.1.251). Catalysed by lipid IVA palmitoyltransferase: CH46_3377.
  Undecaprenyl phosphate alpha-L-Ara4N + Lipid IVB => Lipid IIB. Undecaprenyl phosphate alpha-L-Ara4N + Lipid IVB <=> Lipid IIB + di-trans,poly-cis-Undecaprenyl phosphate (R12207, EC 2.4.2.43). Catalysed by 4-amino-4-deoxy-L-arabinose transferase: CH46_2687.
  Deacyl-lipid IVA => Deacyl-lipid IVB. Palmitoylphosphatidylcholine + Deacyl-lipid IVA <=> 2-Acyl-sn-glycero-3-phosphocholine + Deacyl-lipid IVB (R12200, EC 2.3.1.251). Catalysed by lipid IVA palmitoyltransferase: CH46_3377.
  KDO2-lipid IVA => (9Z)-Hexadec-9-enoyl-KDO2-lipid IV(A). Hexadecenoyl-[acyl-carrier protein] + KDO2-lipid IVA <=> (9Z)-Hexadec-9-enoyl-KDO2-lipid IV(A) + Acyl-carrier protein (R10906, EC 2.3.1.242). Catalysed by KDO2-lipid IV(A) palmitoleoyltransferase: lpxL (CH46_1427).
  (9Z)-Hexadec-9-enoyl-KDO2-lipid IV(A) => Palmitoleoyl-myristoyl-KDO2-lipid A. Tetradecanoyl-[acp] + (9Z)-Hexadec-9-enoyl-KDO2-lipid IV(A) <=> Palmitoleoyl-myristoyl-KDO2-lipid A + Acyl-carrier protein (R12197, EC 2.3.1.243). Catalysed by lauroyl-Kdo2-lipid IVA myristoyltransferase: msbB.
  Undecaprenyl phosphate alpha-L-Ara4N + KDO2-lipid A => alpha-Kdo-(2->4)-alpha-Kdo-(2->6)-[4-P-L-Ara4N]-lipid A. KDO2-lipid A + Undecaprenyl phosphate alpha-L-Ara4N <=> alpha-Kdo-(2->4)-alpha-Kdo-(2->6)-[4-P-L-Ara4N]-lipid A + di-trans,poly-cis-Undecaprenyl phosphate (R09781, EC 2.4.2.43). Catalysed by 4-amino-4-deoxy-L-arabinose transferase: CH46_2687.
  KDO2-lipid A => KDO2-lipid A 1-diphosphate. di-trans,poly-cis-Undecaprenyl diphosphate + KDO2-lipid A <=> di-trans,poly-cis-Undecaprenyl phosphate + KDO2-lipid A 1-diphosphate (R11186, EC 2.7.4.29). Catalysed by Kdo2-lipid A phosphotransferase: yeiU (CH46_3851).
  KDO2-lipid A => PEtN-KDO2-lipid A. Phosphatidylethanolamine + KDO2-lipid A <=> 1,2-Diacyl-sn-glycerol + PEtN-KDO2-lipid A (R11204, EC 2.7.8.42). Catalysed by KDO II ethanolaminephosphotransferase: CH46_1041.
  KDO2-lipid A => KDO2-lipid A 1-(2-aminoethyl diphosphate). Phosphatidylethanolamine + KDO2-lipid A <=> Diacylglycerol + KDO2-lipid A 1-(2-aminoethyl diphosphate) (R11555, EC 2.7.8.43). Catalysed by lipid A ethanolaminephosphotransferase: CH46_2730.
  KDO2-lipid A 1-(2-aminoethyl diphosphate) => KDO2-lipid A 1,4'-bis(2-aminoethyl diphosphate). Phosphatidylethanolamine + KDO2-lipid A 1-(2-aminoethyl diphosphate) <=> Diacylglycerol + KDO2-lipid A 1,4'-bis(2-aminoethyl diphosphate) (R11557, EC 2.7.8.43). Catalysed by lipid A ethanolaminephosphotransferase: CH46_2730.
  KDO2-lipid A => C16-KDO2-lipid A. Palmitoylphosphatidylcholine + KDO2-lipid A <=> 2-Acyl-sn-glycero-3-phosphocholine + C16-KDO2-lipid A (R12211, EC 2.3.1.251). Catalysed by lipid IVA palmitoyltransferase: CH46_3377.
  3-Deoxy-D-manno-octulosonyl-lipid IV(A) + CMP-3-deoxy-D-manno-octulosonate <=> Di[3-deoxy-D-manno-octulosonyl]-lipid IV(A) + CMP (R06285, EC 2.4.99.13). Catalysed by 3-deoxy-D-manno-octulosonic-acid transferase: CH46_859.

## Other genes on the map
  waaC (CH46_858): lipopolysaccharide heptosyltransferase I [K02841; EC 2.4.99.23]
  waaF (CH46_857): lipopolysaccharide heptosyltransferase II [K02843; EC 2.4.99.24]
  rfaQ (CH46_498): putative lipopolysaccharide heptosyltransferase III [K02849; EC 2.4.99.25]

The pathway described above: Lipopolysaccharide biosynthesis - Yersinia pestis El Dorado
KEGG pathway ypl00540
Class: Metabolism > Glycan biosynthesis and metabolism

Lipopolysaccharide (LPS) is the major component of the outer membrane of Gram-negative bacteria consisting of three domains: a hydrophobic anchor called lipid A, a non-repeating core oligosaccharide (OS) and a repetitive glycan polymer called O-antigen or O-polysaccharide (O-PS). The enzymes for the biosynthesis of lipid A are well conserved among Gram-negative bacterial species. The core OS connecting lipid A with O-antigen is divided into inner and outer parts. Five core types, K-12 and R1-R4, are identified in Escherichia coli, with the common inner part composed of Kdo (ketodeoxyoctulosonic acid) and Hep (heptose) residues and the outer part made of various sugar residues. O-antigen is the most variable part used for serotyping of pathogenic Escherichia coli, where about 170 types are known. All three domains are involved in toxicity, pathogenicity, antimicrobial resistance and other activities.
